Vitamin B6 metabolism - Halobacterium salinarum R1
KEGG pathway hsl00750
Organism: Halobacterium salinarum R1 (Prokaryotes > Archaea > Methanobacteriota > Halobacterium)
The steps and any description are KEGG's general ones. This genome's genes are matched to them by orthology.
Class: Metabolism > Metabolism of cofactors and vitamins

[Reactions]
- D-Ribose 5-phosphate + D-Glyceraldehyde 3-phosphate + L-Glutamine => Pyridoxal phosphate. D-Ribose 5-phosphate + D-Glyceraldehyde 3-phosphate + L-Glutamine <=> Pyridoxal phosphate + L-Glutamate + 3 H2O + Orthophosphate (R10089, EC 4.3.3.6). Catalysed by pyridoxal 5'-phosphate synthase pdxS subunit: pdxS (OE_3524F); pyridoxal 5'-phosphate synthase pdxT subunit: pdxT (OE_4644R).
- O-Phospho-4-hydroxy-L-threonine => 4-Hydroxy-L-threonine. O-Phospho-4-hydroxy-L-threonine + H2O <=> 4-Hydroxy-L-threonine + Orthophosphate (R05086, EC 4.2.3.1). Catalysed by threonine synthase: thrC2 (OE_1807R), thrC3 (OE_3941F), thrC1 (OE_4412R).

[Modules complete in this genome]
- Pyridoxal phosphate biosynthesis, R5P + glyceraldehyde-3P + glutamine => pyridoxal-P (M00916)
